GCA_002222615.2 (dienerlab/2026_strain_course): genome-scale metabolic model of an organism or community that the file does not name
File GCA_002222615.2.xml.gz in the GitHub repository dienerlab/2026_strain_course.
gapseq version: 2.1.0; Sequence DB version: 1.5 (Bacteria, 2026-05-29)

The model has 1913 reactions, 1561 metabolites and 565 genes. Metabolites by compartment: cytosol 1367, extracellular space 181, periplasm 13.

Subsystems (reactions, genes):
- Reactions with no subsystem: 361, 65
- Exchange and demand reactions: 182, 0
- palmitate biosynthesis II (type II fatty acid synthase): 114, 10
- stearate biosynthesis II (bacteria and plants): 114, 10
- PWY-8279: 113, 10
- stearate biosynthesis IV: 100, 9
- anteiso-branched-chain fatty acid biosynthesis: 90, 13
- odd iso-branched-chain fatty acid biosynthesis: 90, 13
- even iso-branched-chain fatty acid biosynthesis: 90, 13
- fatty acid elongation -- saturated: 88, 8
- heterolactic fermentation: 86, 19
- palmitoleate biosynthesis I (from (5Z)-dodec-5-enoate): 81, 10
- mycolate biosynthesis: 79, 12
- MUC-GLYCAN DEG: 77, 47
- glycolysis III (from glucose): 77, 16
- streptorubin B biosynthesis: 77, 8
- 8-amino-7-oxononanoate biosynthesis I: 76, 11
- gondoate biosynthesis (anaerobic): 75, 8
- oleate biosynthesis IV (anaerobic): 75, 8
- (5Z)-dodecenoate biosynthesis II: 75, 8
- (5Z)-dodecenoate biosynthesis I: 75, 8
- BIFIDOSHUNT2: 73, 17
- Bifidobacterium shunt: 72, 17
- cis-vaccenate biosynthesis: 71, 10
- 1,3-propanediol biosynthesis (engineered): 62, 11
- 8-amino-7-oxononanoate biosynthesis IV: 59, 8
- octane oxidation: 58, 3
- glycogen degradation II: 57, 7
- glycogen degradation I: 50, 6
- sucrose degradation III (sucrose invertase): 48, 6
- ethanol degradation II: 46, 3
- glycolysis I (from glucose 6-phosphate): 44, 16
- PWY-8427: 44, 4
- aromatic biogenic amine degradation (bacteria): 43, 4
- glucose and glucose-1-phosphate degradation: 42, 2
- GDP-glucose biosynthesis: 42, 2
- glycolysis II (from fructose 6-phosphate): 40, 13
- palmitate biosynthesis I (type I fatty acid synthase): 40, 11
- glycolysis IV (plant cytosol): 37, 13
- trehalose degradation IV: 37, 1
- trehalose degradation II (cytosolic): 37, 1
- trehalose degradation I (low osmolarity): 37, 1
- long chain fatty acid ester synthesis (engineered): 35, 5
- pyrimidine deoxyribonucleotides de novo biosynthesis II: 35, 7
- formaldehyde assimilation II (assimilatory RuMP Cycle): 34, 7
- 6-gingerol analog biosynthesis (engineered): 34, 4
- long-chain fatty acid activation: 33, 3
- wax esters biosynthesis II: 33, 3
- fatty acid salvage: 33, 3
- oleate beta-oxidation: 33, 3
- pyruvate fermentation to isobutanol (engineered): 32, 5
- pyrimidine deoxyribonucleotides de novo biosynthesis I: 32, 9
- methylaspartate cycle: 32, 14
- TCA cycle I (prokaryotic): 32, 13
- melibiose degradation: 31, 9
- pyrimidine deoxyribonucleotides de novo biosynthesis III: 30, 8
- tunicamycin biosynthesis: 30, 3
- TCA cycle VII (acetate-producers): 29, 8
- inosine 5'-phosphate degradation: 28, 4
- adenosine nucleotides degradation II: 28, 3
- reductive TCA cycle I: 28, 10
- TCA cycle V (2-oxoglutarate synthase): 28, 10
- TCA cycle VI (Helicobacter): 28, 7
- 3-methylbutanol biosynthesis (engineered): 28, 7
- partial TCA cycle (obligate autotrophs): 27, 5
- methylglyoxal degradation III: 27, 3
- butanol and isobutanol biosynthesis (engineered): 26, 6
- guanosine nucleotides degradation III: 26, 3
- TCA cycle IV (2-oxoglutarate decarboxylase): 26, 6
- hypotaurine degradation: 25, 0
- limonene degradation IV (anaerobic): 25, 0
- gluconeogenesis I: 24, 18
- Calvin-Benson-Bassham cycle: 24, 8
- acetylene degradation: 23, 5
- ethanolamine utilization: 23, 5
- (S)-propane-1,2-diol degradation: 23, 6
- L-tryptophan degradation V (side chain pathway): 23, 2
- L-valine degradation II: 23, 3
- pyruvate fermentation to ethanol I: 22, 3
- pyrimidine ribonucleosides salvage I: 22, 1
- (S)-lactate fermentation to propanoate, acetate and hydrogen: 21, 18
- pyruvate fermentation to ethanol III: 21, 2
- reductive TCA cycle II: 21, 9
- FOLATE-SYN-GS1: 21, 7
- aerobic respiration I (cytochrome c): 21, 12
- tRNA charging: 21, 21
- pyruvate fermentation to ethanol II: 20, 4
- pyrimidine deoxyribonucleotides biosynthesis from CTP: 20, 9
- adenine and adenosine salvage III: 20, 4
- ethanol degradation I: 20, 2
- TCA cycle VIII (Chlamydia): 20, 13
- L-methionine biosynthesis I: 20, 8
- L-isoleucine biosynthesis II: 19, 9
- UTP and CTP dephosphorylation I: 19, 6
- guanosine ribonucleotides de novo biosynthesis: 19, 5
- guanine and guanosine salvage II: 19, 3
- L-tyrosine degradation V (Stickland reaction): 19, 3
- pentose phosphate pathway (non-oxidative branch) II: 19, 7
- L-isoleucine biosynthesis IV: 18, 5
- NAD salvage pathway III (to nicotinamide riboside): 18, 5
- guanine and guanosine salvage: 18, 4
- L-phenylalanine degradation VI (Stickland reaction): 18, 3
- phenylethylamine degradation I: 18, 4
- L-tryptophan degradation VI (via tryptamine): 18, 4
- TYR-DEG-4HPAC: 18, 4
- pyrimidine deoxyribonucleotides dephosphorylation: 17, 2
- UTP and CTP de novo biosynthesis: 17, 4
- pyrimidine deoxyribonucleotide phosphorylation: 17, 4
- Entner-Doudoroff pathway III (semi-phosphorylative): 17, 8
- PWY-8440: 17, 7
- phosphatidylethanolamine biosynthesis I: 17, 1
- L-isoleucine biosynthesis I (from threonine): 16, 4
- L-isoleucine biosynthesis III: 16, 6
- ppGpp biosynthesis: 16, 3
- adenosine deoxyribonucleotides de novo biosynthesis II: 16, 2
- guanosine deoxyribonucleotides de novo biosynthesis II: 16, 2
- purine deoxyribonucleosides salvage: 16, 5
- PWY-8086-GS: 16, 14
- PWY-8017-2: 16, 3
- L-tryptophan degradation IV (via indole-3-lactate): 16, 3
- purine ribonucleosides degradation: 16, 3
- L-valine biosynthesis: 15, 4
- peptidoglycan recycling I: 15, 16
- alpha-tomatine degradation: 15, 7
- NAD phosphorylation and dephosphorylation: 15, 4
- CMP phosphorylation: 15, 3
- adenine and adenosine salvage I: 15, 3
- N10-formyl-tetrahydrofolate biosynthesis: 15, 6
- D-galactose degradation I (Leloir pathway): 14, 5
- pyruvate fermentation to propanoate I: 14, 9
- incomplete reductive TCA cycle: 14, 8
- L-tyrosine biosynthesis I: 14, 3
- pentose phosphate pathway (non-oxidative branch): 14, 3
- methylerythritol phosphate pathway I: 14, 9
- methylerythritol phosphate pathway II: 14, 9
- Fe(II) oxidation: 14, 11
- NADH to cytochrome bd oxidase electron transfer I: 14, 11
- NADH to cytochrome bo oxidase electron transfer I: 14, 11
- pyridoxal 5'-phosphate biosynthesis I: 13, 8
- formaldehyde assimilation I (serine pathway): 13, 9
- L-tyrosine degradation I: 13, 3
- PEPTIDOGLYCANSYN-PWY2: 13, 9
- muropeptide degradation: 13, 3
- xanthine and xanthosine salvage: 13, 4
- adenine and adenosine salvage V: 13, 2
- purine deoxyribonucleosides degradation I: 13, 2
- fatty acid biosynthesis initiation I: 13, 8
- guanosine deoxyribonucleotides de novo biosynthesis I: 12, 1
- adenosine deoxyribonucleotides de novo biosynthesis: 12, 1
- 2-oxoisovalerate decarboxylation to isobutanoyl-CoA: 12, 7
- L-phenylalanine biosynthesis I: 12, 3
- L-tyrosine degradation II: 12, 2
- 4-hydroxyphenylpyruvate biosynthesis: 12, 2
- L-tyrosine degradation IV (to 4-methylphenol): 12, 2
- sucrose degradation II (sucrose synthase): 12, 5
- sucrose degradation IV (sucrose phosphorylase): 12, 5
- salinosporamide A biosynthesis: 12, 3
- EXC-STARCH-N27: 11, 7
- L-phenylalanine degradation II (anaerobic): 11, 2
- UMP biosynthesis II: 11, 7
- UDP-N-acetylmuramoyl-pentapeptide biosynthesis II (lysine-containing): 11, 7
- starch biosynthesis: 11, 5
- L-leucine biosynthesis: 11, 6
- D-galacturonate degradation I: 11, 6
- pentose phosphate pathway (partial): 11, 2
- L-histidine biosynthesis: 11, 10
- ethylmalonyl-CoA pathway: 11, 4
- fluoroacetate and fluorothreonine biosynthesis: 11, 2
- glycine cleavage: 10, 8
- purine nucleobases degradation II (anaerobic): 10, 6
- reductive glycine pathway of autotrophic CO2 fixation: 10, 6
- glyoxylate cycle: 10, 2
- pyruvate fermentation to butanol I: 10, 4
- tetrahydrofolate biosynthesis: 10, 3
- dTDP-L-rhamnose biosynthesis: 10, 5
- 4-oxopentanoate degradation: 10, 5
- di-trans,poly-cis-undecaprenyl phosphate biosynthesis: 10, 2
- pyruvate decarboxylation to acetyl CoA: 9, 8
- 3-hydroxypropanoate cycle: 9, 11
- NAD de novo biosynthesis I (from aspartate): 9, 5
- adenine salvage: 9, 2
- 2-oxoglutarate decarboxylation to succinyl-CoA: 9, 7
- indole-3-acetate biosynthesis VI (bacteria): 9, 2
- UDP-N-acetylmuramoyl-pentapeptide biosynthesis I (meso-diaminopimelate containing): 9, 7
- formaldehyde oxidation I: 9, 6
- folate transformations I: 9, 6
- LNT-DEGRADATION: 9, 12
- pyrimidine deoxyribonucleosides salvage: 9, 2
- (R)- and (S)-3-hydroxybutanoate biosynthesis (engineered): 9, 2
- PWY-8425: 9, 2
- polyhydroxybutanoate biosynthesis: 9, 2
- chitin degradation II (Vibrio): 8, 11
- chitin degradation III (Serratia): 8, 11
- peptidoglycan recycling II: 8, 11
- NAD salvage pathway I (PNC VI cycle): 8, 5
- NAD phosphorylation and transhydrogenation: 8, 1
- ammonia assimilation cycle III: 8, 9
- L-arginine biosynthesis I (via L-ornithine): 8, 8
- L-arginine biosynthesis II (acetyl cycle): 8, 8
- L-arginine biosynthesis III (via N-acetyl-L-citrulline): 8, 8
- L-glutamate degradation II: 8, 4
- L-lysine biosynthesis I: 8, 8
- L-lysine biosynthesis III: 8, 6
- L-lysine biosynthesis VI: 8, 8
- ARGSYN-SUCC-PWY: 8, 7
- UMP biosynthesis I: 8, 6
- UMP biosynthesis III: 8, 7
- UDP-N-acetylmuramoyl-pentapeptide biosynthesis III (meso-diaminopimelate containing): 8, 6
- uracil degradation I (reductive): 8, 3
- thymine degradation: 8, 3
- 4-deoxy-L-threo-hex-4-enopyranuronate degradation: 8, 6
- beta-D-glucuronide and D-glucuronate degradation: 8, 6
- pyruvate fermentation to (R)-acetoin I: 7, 2
- pyruvate fermentation to (R)-acetoin II: 7, 2
- pyruvate fermentation to (S)-acetoin: 7, 2
- NAD salvage pathway II (PNC IV cycle): 7, 5
- D-xylose degradation I: 7, 2
- L-threonine degradation I: 7, 5
- L-aspartate degradation I: 7, 2
- L-aspartate biosynthesis: 7, 2
- sulfolactate degradation III: 7, 2
- (R)-cysteate degradation: 7, 2
- flavin biosynthesis I (bacteria and plants): 7, 4
- L-lysine biosynthesis II: 7, 6
- THRBIOSYN-GS: 7, 4
- chitin derivatives degradation: 7, 4
- L-cysteine degradation II: 7, 6
- S-(6-hydroxy-4-methylhexan-4-yl)-L-cysteinylglycine degradation: 7, 6
- CDP-6-deoxy-D-gulose biosynthesis: 7, 5
- glycogen biosynthesis I (from ADP-D-Glucose): 7, 2
- glycogen biosynthesis III (from alpha-maltose 1-phosphate): 7, 2
- L-leucine degradation I: 7, 5
- D-arabinose degradation I: 7, 7
- pectin degradation II: 7, 2
- L-rhamnose degradation I: 7, 4
- phosphatidylinositol biosynthesis I (bacteria): 7, 2
- succinate to cytochrome bo oxidase electron transfer: 7, 1
- NADH to fumarate electron transfer: 7, 1
- succinate to cytochrome bd oxidase electron transfer: 7, 1
- hydrogen to fumarate electron transfer: 7, 1
- glycerol-3-phosphate to fumarate electron transfer: 7, 1
- succinate to chytochrome c oxidase via cytochrome c6: 7, 1
- succinate to cytochrome c oxidase via plastocyanin: 7, 1
- succinate to plastoquinol oxidase: 7, 1
- PWY-8148: 6, 1
- NAD biosynthesis from 2-amino-3-carboxymuconate semialdehyde: 6, 3
- NAD de novo biosynthesis IV (anaerobic): 6, 4
- NAD de novo biosynthesis III: 6, 4
- S-adenosyl-L-methionine cycle II: 6, 3
- adenine and adenosine salvage II: 6, 2
- L-isoleucine biosynthesis V: 6, 2
- L-arginine degradation I (arginase pathway): 6, 1
- L-proline degradation I: 6, 1
- ethylene biosynthesis II (microbes): 6, 1
- L-asparagine biosynthesis III (tRNA-dependent): 6, 3
- L-alanine degradation I: 6, 3
- ansatrienin biosynthesis: 6, 3
- PWY-8072: 6, 3
- 6-hydroxymethyl-dihydropterin diphosphate biosynthesis I: 6, 1
- L-lysine degradation V: 6, 4
- L-cysteine biosynthesis I: 6, 5
- photorespiration II: 6, 6
- GDP-mannose biosynthesis: 6, 5
- L-cysteine biosynthesis III (from L-homocysteine): 6, 6
- pentose phosphate pathway (oxidative branch) I: 6, 3
- streptomycin biosynthesis: 6, 3
- glucosylglycerol biosynthesis: 6, 2
- L-tryptophan biosynthesis: 6, 7
- D-fructuronate degradation: 6, 4
- 3,6-anhydro-alpha-L-galactopyranose degradation: 6, 4
- L-isoleucine degradation I: 6, 3
- L-valine degradation I: 6, 3
- lactose degradation III: 6, 11
- N-acetylneuraminate and N-acetylmannosamine degradation II: 6, 3
- phosphopantothenate biosynthesis I: 6, 3
- ethylene glycol degradation: 6, 1
- pyrimidine deoxyribonucleosides degradation: 6, 2
- inulin degradation: 6, 2
- thiazole component of thiamine diphosphate biosynthesis I: 6, 6
- THIAZOLE-SYN-GS1: 6, 6
- acyl-[acyl-carrier protein] thioesterase pathway: 6, 2
- palmitoleate biosynthesis II (plants and bacteria): 6, 2
- bacterial bioluminescence: 6, 2
- mycobacterial sulfolipid biosynthesis: 6, 2
- phosphate acquisition: 5, 3
- adenosine ribonucleotides de novo biosynthesis: 5, 3
- coenzyme A biosynthesis I (prokaryotic): 5, 3
- glyoxylate assimilation: 5, 7
- lactate fermentation to acetate, CO2 and hydrogen (Desulfovibrionales): 5, 5
- 2'-deoxy-alpha-D-ribose 1-phosphate degradation: 5, 1
- L-glutamate biosynthesis I: 5, 7
- ammonia assimilation cycle II: 5, 7
- glutaminyl-tRNAgln biosynthesis via transamidation: 5, 3
- pyridoxal 5'-phosphate salvage I: 5, 1
- erythro-tetrahydrobiopterin biosynthesis I: 5, 1
- preQ0 biosynthesis: 5, 1
- threo-tetrahydrobiopterin biosynthesis: 5, 1
- 6-hydroxymethyl-dihydropterin diphosphate biosynthesis IV (Plasmodium): 5, 1
- tetrahydromonapterin biosynthesis: 5, 1
- toxoflavin biosynthesis: 5, 3
- L-ornithine degradation II (Stickland reaction): 5, 3
- vancomycin resistance II: 5, 3
- staphyloferrin A biosynthesis: 5, 3
- staphylopine biosynthesis: 5, 3
- PWY-8140: 5, 3
- L-cysteine biosynthesis VII (from S-sulfo-L-cysteine): 5, 3
- L-methionine degradation II: 5, 6
- ethylene glycol biosynthesis (engineered): 5, 3
- erythritol biosynthesis I: 5, 3
- 1,5-anhydrofructose degradation: 5, 4
- folate polyglutamylation: 5, 3
- UDP-alpha-D-glucose biosynthesis I: 5, 1
- diethylphosphate degradation: 5, 3
- Entner-Doudoroff shunt: 5, 3
- sedoheptulose bisphosphate bypass: 5, 4
- pyrimidine ribonucleosides salvage II: 5, 1
- IMPSYN-HIGH-HCO3: 5, 3
- inosine-5'-phosphate biosynthesis I: 5, 3
- L-threonine degradation III (to methylglyoxal): 5, 5
- thiamine salvage IV (yeast): 5, 5
- dTDP-D-desosamine biosynthesis: 5, 3
- dTDP-N-acetylviosamine biosynthesis: 5, 3
- 2-carboxy-1,4-naphthoquinol biosynthesis: 5, 4
- lipid IVA biosynthesis: 5, 4
- thiazole component of thiamine diphosphate biosynthesis II: 5, 5
- mycobactin biosynthesis: 5, 4
- peptidoglycan maturation (meso-diaminopimelate containing): 5, 2
- UTP and CTP dephosphorylation II: 4, 5
- poly(ribitol phosphate) wall teichoic acid biosynthesis I (B. subtilis): 4, 4
- poly(ribitol phosphate) wall teichoic acid biosynthesis II (S. aureus): 4, 4
- poly(3-O-beta-D-glucopyranosyl-N-acetylgalactosamine 1-phosphate) wall teichoic acid biosynthesis: 4, 4
- poly(glycerol phosphate) wall teichoic acid biosynthesis: 4, 4
- urea cycle: 4, 5
- L-methionine degradation I (to L-homocysteine): 4, 2
- S-adenosyl-L-methionine salvage I: 4, 2
- PWY-6151-GS: 4, 2
- (aminomethyl)phosphonate degradation: 4, 1
- glyphosate degradation III: 4, 1
- pyruvate fermentation to acetate II: 4, 7
- methylgallate degradation: 4, 3
- protocatechuate degradation I (meta-cleavage pathway): 4, 3
- 2-aminoethylphosphonate degradation I: 4, 2
- L-threonine degradation IV: 4, 1
- L-lysine fermentation to acetate and butanoate: 4, 4
- gallate degradation III (anaerobic): 4, 4
- cis-genanyl-CoA degradation: 4, 4
- L-aspartate degradation II (aerobic): 4, 4
- L-aspartate degradation III (anaerobic): 4, 4
- L-asparagine degradation I: 4, 2
- L-glutamine degradation I: 4, 2
- L-ornithine biosynthesis I: 4, 4
- mycolyl-arabinogalactan-peptidoglycan complex biosynthesis: 4, 4
- purine nucleobases degradation I (anaerobic): 4, 4
- itaconate degradation: 4, 2
- L-homoserine biosynthesis: 4, 3
- sulfate activation for sulfonation: 4, 3
- PWY1ZNC-1: 4, 3
- SO4ASSIM-PWY2: 4, 3
- L-arginine biosynthesis IV (archaebacteria): 4, 5
- L-serine biosynthesis I: 4, 2
- L-homocysteine biosynthesis: 4, 5
- dimethyl sulfide biosynthesis from methionine: 4, 6
- N-acetylglucosamine degradation I: 4, 3
- sucrose biosynthesis III: 4, 3
- UDP-N-acetyl-D-glucosamine biosynthesis I: 4, 3
- propanoyl CoA degradation I: 4, 4
- conversion of succinate to propanoate: 4, 9
- GDP-L-fucose biosynthesis I (from GDP-D-mannose): 4, 4
- 2-methylcitrate cycle II: 4, 2
- 2-methylcitrate cycle I: 4, 2
- formaldehyde oxidation VII (THF pathway): 4, 2
- 4-hydroxy-2(1H)-quinolone biosynthesis: 4, 2
- tetrahydrofolate biosynthesis II: 4, 2
- pyruvate fermentation to butanoate: 4, 2
- L-arabinose degradation I: 4, 2
- FUCDEGRA-NP: 4, 1
- L-lactaldehyde degradation (anaerobic): 4, 1
- pyrimidine ribonucleosides degradation: 4, 2
- heparin degradation: 4, 12
- heparan sulfate degradation: 4, 12
- dTDP-N-acetylthomosamine biosynthesis: 4, 5
- ursodeoxycholate biosynthesis (bacteria): 4, 1
- PWY-8254: 4, 1
- lipid IVA biosynthesis (P. putida): 4, 4
- lipid IVA biosynthesis (P. gingivalis): 4, 4
- lipid IVA biosynthesis (generic): 4, 4
- lipid IVA biosynthesis (2,3-diamino-2,3-dideoxy-D-glucopyranose-containing): 4, 4
- lipid IVA biosynthesis (Vibrio cholerae serogroup O1 El Tor): 4, 4
- lipid IVA biosynthesis (H. pylori): 4, 4
- myo-inositol biosynthesis: 4, 1
- di-myo-inositol phosphate biosynthesis: 4, 1
- mycothiol biosynthesis: 4, 1
- heptadecane biosynthesis: 4, 1
- alkane biosynthesis I: 4, 1
- pyruvate fermentation to acetoin III: 3, 2
- oleandomycin activation/inactivation: 3, 4
- ATP biosynthesis: 3, 3
- ethylene biosynthesis III (microbes): 3, 2
- polyphosphate metabolism: 3, 2
- reductive monocarboxylic acid cycle: 3, 1
- 2-deoxy-D-ribose degradation I: 3, 1
- acetate and ATP formation from acetyl-CoA I: 3, 3
- tetracenomycin C biosynthesis: 3, 7
- curacin A biosynthesis: 3, 7
- PWY-8328: 3, 1
- acetate conversion to acetyl-CoA: 3, 1
- L-proline biosynthesis I: 3, 2
- L-glutamine biosynthesis I: 3, 2
- L-glutamate degradation IX (via 4-aminobutanoate): 3, 3
- nicotine degradation I (pyridine pathway): 3, 1
- S-methyl-5-thio-alpha-D-ribose 1-phosphate degradation I: 3, 1
- UDP-alpha-D-galactose biosynthesis: 3, 1
- L-threonine degradation II: 3, 3
- UDP-N-acetyl-alpha-D-mannosaminouronate biosynthesis: 3, 1
- Salmonella enterica serotype O:54 O antigen biosynthesis: 3, 1
- Escherichia coli serotype O:85/Salmonella enterica serotype O:17 O antigen biosynthesis: 3, 1
- Escherichia coli serotype O:1B/Salmonella enterica serotype O:42 O antigen biosynthesis: 3, 1
- dipicolinate biosynthesis: 3, 4
- L-arginine degradation IV (arginine decarboxylase/agmatine deiminase pathway): 3, 3
- putrescine biosynthesis II: 3, 3
- S-methyl-5-thio-alpha-D-ribose 1-phosphate degradation II: 3, 4
- S-methyl-5-thio-alpha-D-ribose 1-phosphate degradation III: 3, 4
- D-sorbitol degradation I: 3, 1
- sucrose degradation VII (sucrose 3-dehydrogenase): 3, 1
- sucrose degradation I (sucrose phosphotransferase): 3, 1
- trehalose biosynthesis I: 3, 1
- beta-alanine biosynthesis II: 3, 1
- acrylate degradation II: 3, 1
- reductive acetyl coenzyme A pathway I (homoacetogenic bacteria): 3, 2
- LWP-GS: 3, 2
- formate assimilation into 5,10-methylenetetrahydrofolate: 3, 2
- glycine betaine degradation I: 3, 1
- glycine betaine degradation III: 3, 1
- D-glucosaminate degradation: 3, 2
- pyrimidine ribonucleosides salvage III: 3, 1
- L-alanine biosynthesis I: 3, 1
- L-leucine degradation IV (Stickland reaction): 3, 1
- L-valine degradation III (oxidative Stickland reaction): 3, 1
- PWY-8184: 3, 1
- L-leucine degradation V (oxidative Stickland reaction): 3, 1
- L-threonine biosynthesis: 3, 1
- D-arabinose degradation II: 3, 1
- chorismate biosynthesis from 3-dehydroquinate: 3, 3
- L-tyrosine biosynthesis II: 3, 3
- L-phenylalanine biosynthesis II: 3, 3
- L-tyrosine biosynthesis III: 3, 3
- N-acetylneuraminate and N-acetylmannosamine degradation I: 3, 2
- coumarins biosynthesis (engineered): 3, 3
- N-acetyl-D-galactosamine degradation: 3, 4
- D-galactosamine and N-acetyl-D-galactosamine degradation: 3, 4
- thiamine diphosphate biosynthesis III (Staphylococcus): 3, 4
- fucose degradation: 3, 7
- dTDP-4-O-demethyl-beta-L-noviose biosynthesis: 3, 3
- dTDP-3-acetamido-3,6-dideoxy-alpha-D-glucose biosynthesis: 3, 3
- dTDP-alpha-D-mycaminose biosynthesis: 3, 3
- dTDP-L-daunosamine biosynthesis: 3, 3
- dTDP-sibirosamine biosynthesis: 3, 3
- 2,5-xylenol and 3,5-xylenol degradation: 3, 3
- biotin biosynthesis from 8-amino-7-oxononanoate I: 3, 2
- 2FLHYD: 3, 5
- 4-amino-2-methyl-5-diphosphomethylpyrimidine biosynthesis: 3, 2
- nitrate reduction IV (dissimilatory): 3, 1
- formate to nitrite electron transfer: 3, 1
- menaquinol-8 biosynthesis: 3, 1
- menaquinol-7 biosynthesis: 3, 1
- menaquinol-9 biosynthesis: 3, 1
- menaquinol-6 biosynthesis: 3, 1
- menaquinol-10 biosynthesis: 3, 1
- menaquinol-11 biosynthesis: 3, 1
- menaquinol-12 biosynthesis: 3, 1
- menaquinol-13 biosynthesis: 3, 1
- menaquinol-4 biosynthesis I: 3, 1
- thioredoxin pathway: 3, 1
- biotin-carboxyl carrier protein assembly: 3, 2
- mupirocin biosynthesis: 3, 5
- glutathione-glutaredoxin redox reactions: 3, 0
- NA-F0F1ATPSYN: 2, 3
- PI-ABC-TRANS: 2, 5
- molybdenum cofactor biosynthesis: 2, 3
- arsenate detoxification I: 2, 5
- glutathione-peroxide redox reactions: 2, 4
- L-glutamine degradation II: 2, 5
- NAD biosynthesis III (from nicotinamide): 2, 1
- NAD salvage pathway IV (from nicotinamide riboside): 2, 1
- S-adenosyl-L-methionine biosynthesis: 2, 1
- L-carnitine degradation III: 2, 3
- L-malate degradation II: 2, 3
- 2-hydroxypenta-2,4-dienoate degradation: 2, 0
- triethylamine degradation: 2, 0
- sulfoacetaldehyde degradation IV: 2, 0
- acetate and ATP formation from acetyl-CoA II: 2, 1
- sulfoacetaldehyde degradation I: 2, 2
- sulfolactate degradation II: 2, 2
- L-alanine degradation II (to D-lactate): 2, 3
- L-glutamate biosynthesis II: 2, 5
- L-glutamate degradation V (via hydroxyglutarate): 2, 3
- 4-aminobutanoate degradation V: 2, 3
- L-glutamate degradation X: 2, 5
- L-glutamate degradation XI (reductive Stickland reaction): 2, 3
- L-arabinose degradation III: 2, 1
- D-galactarate degradation II: 2, 1
- teichuronic acid biosynthesis (B. subtilis 168): 2, 4
- glycine degradation (Stickland reaction): 2, 2
- adipate biosynthesis: 2, 2
- adipate degradation: 2, 2
- 6-hydroxymethyl-dihydropterin diphosphate biosynthesis III (Chlamydia): 2, 1
- ectoine biosynthesis: 2, 3
- spermidine biosynthesis II: 2, 3
- PWY-6559-2: 2, 3
- norspermidine biosynthesis: 2, 3
- grixazone biosynthesis: 2, 3
- L-methionine biosynthesis IV: 2, 3
- platensimycin biosynthesis: 2, 3
- cremeomycin biosynthesis: 2, 3
- L-asparagine biosynthesis I: 2, 2
- dissimilatory sulfate reduction I (to hydrogen sufide)): 2, 2
- sulfite oxidation III: 2, 2
- assimilatory sulfate reduction III: 2, 2
- selenate reduction: 2, 2
- assimilatory sulfate reduction II: 2, 2
- pyruvate fermentation to lactate: 2, 1
- D-xylose degradation IV: 2, 1
- glycine biosynthesis IV: 2, 1
- urea degradation I: 2, 1
- crotonyl-CoA/ethylmalonyl-CoA/hydroxybutyryl-CoA cycle (engineered): 2, 1
- putrescine degradation I: 2, 0
- putrescine degradation IV: 2, 0
- putrescine degradation V: 2, 0
- L-lysine degradation X: 2, 0
- L-lysine degradation I: 2, 0
- glycine biosynthesis I: 2, 1
- CDP-4-dehydro-3,6-dideoxy-D-glucose biosynthesis: 2, 4
- anthranilate degradation III (anaerobic): 2, 1
- anthranilate degradation II (aerobic): 2, 1
- 2-heptyl-3-hydroxy-4(1H)-quinolone biosynthesis: 2, 1
- aurachin RE biosynthesis: 2, 1
- aurachin A, B, C and D biosynthesis: 2, 1
- PRPP biosynthesis: 2, 1
- ribose phosphorylation: 2, 1
- RIB5PISOM-RXN-PWY: 2, 0
- GAPDHSYNEC-RXN-PWY: 2, 1
- D-galactonate degradation: 2, 1
- mevalonate pathway II (archaea): 2, 0
- mono-trans, poly-cis decaprenyl phosphate biosynthesis: 2, 0
- bisabolene biosynthesis (engineered): 2, 0
- isoprene biosynthesis II (engineered): 2, 0
- mevalonate pathway I: 2, 0
- pyruvate fermentation to butanol II (engineered): 2, 2
- S-methyl-5'-thioadenosine degradation II: 2, 1
- 5'-deoxyadenosine degradation I: 2, 1
- lactate biosynthesis (archaea): 2, 3
- alginate degradation: 2, 1
- 2-deoxy-D-glucose 6-phosphate degradation: 2, 2
- trehalose degradation VI (periplasmic): 2, 2
- 4-aminobenzoate biosynthesis: 2, 3
- L-idonate degradation: 2, 1
- L-lyxose degradation: 2, 2
- L-lysine biosynthesis V: 2, 2
- dTDP-D-forosamine biosynthesis: 2, 2
- dTDP-3-acetamido-alpha-D-fucose biosynthesis: 2, 2
- dTDP-D-olivose, dTDP-D-oliose and dTDP-D-mycarose biosynthesis: 2, 2
- dTDP-L-olivose biosynthesis: 2, 2
- dTDP-L-mycarose biosynthesis: 2, 2
- dTDP-L-megosamine biosynthesis: 2, 2
- dTDP-D-beta-fucofuranose biosynthesis: 2, 2
- dTDP-6-deoxy-alpha-D-allose biosynthesis: 2, 2
- dTDP-beta-L-4-epi-vancosamine biosynthesis: 2, 2
- dTDP-beta-L-digitoxose biosynthesis: 2, 2
- dTDP-D-ravidosamine and dTDP-4-acetyl-D-ravidosamine biosynthesis: 2, 2
- glycerol degradation III: 2, 1
- 1,2-propanediol biosynthesis from lactate (engineered): 2, 2
- m-cresol degradation: 2, 1
- 1,3-dimethylbenzene degradation to 3-methylbenzoate: 2, 1
- 1,4-dimethylbenzene degradation to 4-methylbenzoate: 2, 1
- 3-chlorotoluene degradation II: 2, 1
- toluene degradation to benzoate: 2, 1
- biotin biosynthesis from 8-amino-7-oxononanoate II: 2, 2
- biotin biosynthesis from 8-amino-7-oxononanoate III: 2, 2
- 8-amino-7-oxononanoate biosynthesis III: 2, 4
- thiamine diphosphate biosynthesis II (Bacillus): 2, 1
- thiamine diphosphate biosynthesis I (E. coli): 2, 1
- CMP-3-deoxy-D-manno-octulosonate biosynthesis: 2, 2
- hydroxymethylpyrimidine salvage: 2, 1
- tetrahydromethanopterin biosynthesis: 2, 1
- chondroitin sulfate degradation I (bacterial): 2, 1
- 5-aminoimidazole ribonucleotide biosynthesis II: 2, 2
- Kdo transfer to lipid IVA I: 2, 0
- Kdo transfer to lipid IVA (P. putida): 2, 0
- Kdo transfer to lipid IVA (P. gingivalis): 2, 0
- Kdo transfer to lipid IVA (generic): 2, 0
- Kdo transfer to lipid IVA (Brucella): 2, 0
- Kdo transfer to lipid IVA (H. pylori): 2, 0
- benzoyl-CoA degradation III (anaerobic): 2, 2
- mycothiol oxidation: 2, 2
- candicidin biosynthesis: 2, 0
- MQL6-NADH-OXIDO: 2, 1
- polymyxin resistance: 2, 1
- NADH repair (prokaryotes): 2, 1
- NADPH repair (prokaryotes): 2, 1
- succinate fermentation to butanoate: 2, 2
- molybdopterin biosynthesis: 2, 1
- [2Fe-2S] iron-sulfur cluster biosynthesis: 2, 1
- tRNA-uridine 2-thiolation and selenation (bacteria): 2, 1
- bis(guanylyl molybdopterin) cofactor sulfurylation: 2, 1
- cytidylyl molybdenum cofactor sulfurylation: 2, 1
- L-alanine biosynthesis III: 2, 1
- INULIN-DEGRADATION: 2, 27
- glycolate and glyoxylate degradation I: 1, 1
- arsenate detoxification III (mycothiol): 1, 3
- arsenate detoxification II: 1, 3
- roxarsone degradation I: 1, 3
- PWY-8421: 1, 3
- PWY-8422: 1, 3
- PWY-8423: 1, 3
- PWY2B4Q-9: 1, 3
- cyanate degradation: 1, 4
- H2CO3-ANHYDRASE: 1, 4
- CO2 fixation into oxaloacetate (anaplerotic): 1, 4
- guadinomine B biosynthesis: 1, 2
- L-glutamate degradation I: 1, 2
- ethene biosynthesis IV (engineered): 1, 2
- L-glutamate biosynthesis III: 1, 5
- trans-4-hydroxy-L-proline degradation II: 1, 0
- D-galacturonate degradation II: 1, 0
- D-glucarate degradation II: 1, 0
- D-glucuronate degradation II: 1, 0
- L-lyxonate degradation: 1, 0
- D-xylose degradation V: 1, 0
- oxalate degradation IV: 1, 2
- superoxide radicals degradation: 1, 1
- UDP-alpha-D-glucuronate biosynthesis (from UDP-glucose): 1, 3
- glycine biosynthesis III: 1, 2
- CMP-N-acetylneuraminate biosynthesis II (bacteria): 1, 0
- UDP-N-acetyl-D-galactosamine biosynthesis I: 1, 1
- L-asparagine biosynthesis II: 1, 2
- PWY-8402: 1, 1
- beta-alanine biosynthesis III: 1, 2
- PWY-8419: 1, 2
- putrescine biosynthesis I: 1, 1
- spermidine biosynthesis III: 1, 1
- arginine dependent acid resistance: 1, 1
- L-arginine degradation III (arginine decarboxylase/agmatinase pathway): 1, 1
- D-cycloserine biosynthesis: 1, 1
- INDOLE-SALVAGE-PWY: 1, 2
- L-homophenylalanine biosynthesis: 1, 2
- vancomycin resistance I: 1, 1
- PWY-8274: 1, 1
- jadomycin biosynthesis: 1, 5
- alginate biosynthesis II (bacterial): 1, 1
- GDP-D-rhamnose biosynthesis: 1, 2
- GDP-6-deoxy-D-talose biosynthesis: 1, 2
- GDP-D-perosamine biosynthesis: 1, 2
- GDP-L-colitose biosynthesis: 1, 2
- GDP-mycosamine biosynthesis: 1, 2
- PWY-8225: 1, 2
- GDP-N-formyl-alpha-D-perosamine biosynthesis: 1, 2
- L-cysteine degradation III: 1, 2
- PWY3: 1, 2
- pyrimidine nucleobases salvage I: 1, 1
- cytidine-5'-diphosphate-glycerol biosynthesis: 1, 2
- L-glucose degradation: 1, 0
- CMP-2-keto-3-deoxy-D-glycero-D-galacto-nononate biosynthesis: 1, 1
- PWY3O-1743: 1, 1
- UDP-alpha-D-galacturonate biosynthesis I (from UDP-D-glucuronate): 1, 2
- L-rhamnose degradation II: 1, 0
- L-lactaldehyde degradation (aerobic): 1, 0
- aminopropanol phosphate biosynthesis II: 1, 1
- UDP-beta-L-arabinose biosynthesis I (from UDP-alpha-D-xylose): 1, 1
- succinoglycan biosynthesis: 1, 2
- Salmonella enterica serotype O:4 O antigen biosynthesis (group B1): 1, 2
- Salmonella enterica serotype O:8 O antigen biosynthesis: 1, 2
- Salmonella enterica serotype O:9 O antigen biosynthesis: 1, 2
- Salmonella enterica serotype O:3,10 O antigen biosynthesis: 1, 2
- Salmonella enterica serotype O:9,46 O antigen biosynthesis: 1, 2
- Salmonella enterica serotype O:2 O antigen biosynthesis: 1, 2
- Salmonella enterica serotype O:9,46,27 O antigen biosynthesis: 1, 2
- Porphyromonas gingivalis O-LPS antigen biosynthesis: 1, 2
- D-arabitol degradation: 1, 1
- xylitol degradation: 1, 1
- tetrahydrofolate salvage from 5,10-methenyltetrahydrofolate: 1, 1
- taurine biosynthesis I: 1, 2
- vitamin B6 degradation: 1, 1
- bacilysin biosynthesis: 1, 1
- chloramphenicol biosynthesis: 1, 2
- 3-dimethylallyl-4-hydroxybenzoate biosynthesis: 1, 1
- beta-(1,4)-mannan degradation: 1, 1
- beta-1,4-D-mannosyl-N-acetyl-D-glucosamine degradation: 1, 1
- ferulate degradation: 1, 2
- 4-coumarate degradation (anaerobic): 1, 2
- 4-coumarate degradation (aerobic): 1, 2
- trans-caffeate degradation (aerobic): 1, 2
- L-arabinose degradation V: 1, 1
- phenylacetate degradation II (anaerobic): 1, 2
- phenylacetate degradation I (aerobic): 1, 2
- phenylmercury acetate degradation: 1, 4
- 3-dehydroquinate biosynthesis I: 1, 1
- 8-amino-7-oxononanoate biosynthesis II: 1, 3
- galactitol degradation: 1, 2
- lactose and galactose degradation I: 1, 2
- fructose degradation: 1, 2
- CMP-8-amino-3,8-dideoxy-D-manno-octulosonate biosynthesis: 1, 1
- 4-nitrotoluene degradation I: 1, 0
- p-cymene degradation to p-cumate: 1, 0
- (-)-dehydrodiconiferyl alcohol degradation: 1, 0
- dermatan sulfate degradation I (bacterial): 1, 0
- 5-aminoimidazole ribonucleotide biosynthesis I: 1, 1
- 2-aminoethylphosphonate degradation II: 1, 1
- 2-aminoethylphosphonate biosynthesis: 1, 1
- L-arginine degradation II (AST pathway): 1, 1
- UDP-N,N'-diacetylbacillosamine biosynthesis: 1, 1
- CMP-diacetamido-8-epilegionaminic acid biosynthesis: 1, 1
- Kdo transfer to lipid IVA II: 1, 0
- Kdo transfer to lipid IVA (Vibrio cholerae serogroup O1 El Tor): 1, 0
- lactose degradation II: 1, 13
- (5R)-carbapenem carboxylate biosynthesis: 1, 1
- proline to cytochrome bo oxidase electron transfer: 1, 1
- cob(II)yrinate a,c-diamide biosynthesis II (late cobalt incorporation): 1, 3
- 1,2-dichloroethane degradation: 1, 0
- 4-aminobenzoate biosynthesis II: 1, 1
- PYR-TO-BUT-NADPH: 1, 2
- D-galactarate degradation I: 1, 1
- L-ascorbate degradation II (bacterial, aerobic): 1, 1
- L-ascorbate degradation I (bacterial, anaerobic): 1, 1
- bryostatin biosynthesis: 1, 4
- pederin biosynthesis: 1, 4
- PWY-8438: 1, 4
- arsenate detoxification III: 1, 1
- L-glutamate biosynthesis V: 1, 1
- pyruvate fermentation to acetone: 1, 0
- pyruvate fermentation to hexanol (engineered): 1, 0
- isopropanol biosynthesis (engineered): 1, 0
- PWY-8189: 1, 0
- PWY-8275: 1, 0
- PYR-ACCOA-FROX: 1, 0
- very long chain fatty acid biosynthesis I: 1, 1
- NADH to cytochrome bo oxidase electron transfer II: 1, 11
- NADH to cytochrome bd oxidase electron transfer II: 1, 11
- nitrate reduction VIIIb (dissimilatory): 1, 11
- L-selenocysteine biosynthesis I (bacteria): 1, 1
- queuosine biosynthesis: 1, 1
- queuosine biosynthesis II (queuine salvage): 1, 1
- queuosine biosynthesis III (queuosine salvage): 1, 1
- tetrapyrrole biosynthesis I (from glutamate): 1, 1
- lipoate biosynthesis and incorporation III (Bacillus): 1, 1
- lipoate biosynthesis and incorporation I: 1, 1
- nitrogen fixation I (ferredoxin): 1, 1
- nitrogen fixation II (flavodoxin): 1, 1
- creatinine degradation III: 1, 2
- malonate degradation I (biotin-independent): 1, 0
- pyruvate to cytochrome bo oxidase electron transfer: 1, 1
- pyruvate to cytochrome bd oxidase electron transfer: 1, 1
- acetoin degradation: 1, 1
- L-arginine degradation VII (arginase 3 pathway): 1, 1
- L-ornithine degradation I (L-proline biosynthesis): 1, 1
- L-proline biosynthesis II (from arginine): 1, 1
- L-malate degradation I: 1, 1
- taurine biosynthesis II: 1, 1
- dimethylsulfoniopropanoate biosynthesis III (algae and phytoplankton): 1, 1
- PWY-8120: 1, 1
- uracil degradation III: 1, 1
- acetate formation from acetyl-CoA (succinate): 1, 1
- 5,6-dimethylbenzimidazole biosynthesis II (anaerobic): 1, 1
- PWY-8095: 1, 1
- PWY-8096: 1, 1
- PWY-8097: 1, 1
- PWY-8431: 1, 0
- D-serine degradation: 1, 0
- L-serine degradation: 1, 0
- L-tryptophan degradation II (via pyruvate): 1, 0
- NADP-RED-FD-NADH: 1, 1
- NA-TRANSLOCATING-RNF: 1, 5
- (1,4)-beta-D-xylan degradation: 1, 7

Biomass reaction Bacterial Gram-negative biomass reaction: 0.00338811 TPP + 34.9229 H2O + 40.1655 ATP + 0.00338811 NAD + 0.00729445 Fe2+ + 0.00729445 fe3 + 0.00338811 GSH + 0.00338811 NADP + 0.249808 L-Glutamate + 0.249808 L-Glutamine + 0.00338811 CoA + 0.136423 UTP + 0.00338811 FAD + 0.145888 L-Methionine + 0.00338811 S-Adenosyl-L-methionine + 0.00338811 Pyridoxal phosphate + 0.203372 GTP + 0.228824 L-Aspartate + 0.487625 L-Alanine + 0.581552 Glycine + 0.325749 L-Lysine + 0.228824 L-Asparagine + 0.00729445 Sulfate + 0.00338811 Riboflavin + 0.280784 L-Arginine + 0.126318 CTP + 0.204842 L-Serine + 0.0539585 L-Tryptophan + 0.175865 L-Phenylalanine + 0.130899 L-Tyrosine + 0.240815 L-Threonine + 0.0869331 L-Cysteine + 0.00338811 Tetrahydrofolate + 0.00338811 10-Formyltetrahydrofolate + 0.00338811 5-Methyltetrahydrofolate + 0.427671 L-Leucine + 0.0246833 dATP + 0.00338811 Putrescine + 0.0899308 L-Histidine + 0.401691 L-Valine + 0.0254861 dCTP + 0.0254861 dGTP + 0.0246833 TTP + 0.275788 L-Isoleucine + 0.00729445 Co2+ + 0.013799 Bactoprenyl diphosphate + 0.00729445 Mn2+ + 0.00729445 Zn2+ + 0.209839 L-Proline + 0.00338811 Spermidine + 0.00338811 ACP + 0.00729445 Ca2+ + 0.00729445 Cu2+ + 0.00729445 K+ + 0.00338811 Menaquinone 8 + 0.00338811 2-Demethylmenaquinone 8 + 0.00729445 Mg + 0.0104044 phosphatidylethanolamine dioctadecanoyl + 0.0104044 Diisoheptadecanoylphosphatidylethanolamine + 0.0104044 Dianteisoheptadecanoylphosphatidylethanolamine + 0.00729445 Cl- + 0.00338811 Heme + 0.00338811 Calomide + 0.00338811 Siroheme + 0.0104044 Phosphatidylglycerol dioctadecanoyl + 0.0104044 Stearoylcardiolipin (B. subtilis) + 0.0104044 Diisoheptadecanoylphosphatidylglycerol + 0.0104044 Isoheptadecanoylcardiolipin (B. subtilis) + 0.0104044 Dianteisoheptadecanoylphosphatidylglycerol + 0.0104044 Anteisoheptadecanoylcardiolipin (B. subtilis) + 0.013799 core oligosaccharide lipid A + 0.013799 Peptidoglycan polymer (n subunits) => 40 H+ + 40 ADP + 39.9927 Phosphate + 0.731928 PPi + 0.00338811 apo-ACP + 0.00338811 Dimethylbenzimidazole + 0.00338811 Cobinamide + 0.013799 Peptidoglycan polymer (n-1 subunits) + Biomass